# Cyanoamino acid metabolism - Mycobacterium tuberculosis variant bovis BCG Korea 1168P
KEGG pathway mbk00460
Organism: Mycobacterium tuberculosis variant bovis BCG Korea 1168P (Prokaryotes > Bacteria > Actinomycetota > Mycobacterium)
The steps and any description are KEGG's general ones. This genome's genes are matched to them by orthology.
Class: Metabolism > Metabolism of other amino acids

[Reactions]
- L-Asparagine => L-Aspartate. L-Asparagine + H2O <=> L-Aspartate + Ammonia (R00485, EC 3.5.1.1). Catalysed by L-asparaginase: K60_016370.
- 3-Cyano-L-alanine => gamma-Glutamyl-beta-cyanoalanine. 3-Cyano-L-alanine + L-Glutamate <=> gamma-Glutamyl-beta-cyanoalanine + H2O (R03970, EC 2.3.2.2). Catalysed by gamma-glutamyltranspeptidase / glutathione hydrolase: K60_008260, K60_024810.
- 3-Aminopropiononitrile => gamma-Glutamyl-beta-aminopropiononitrile. 3-Aminopropiononitrile + L-Glutamate <=> gamma-Glutamyl-beta-aminopropiononitrile + H2O (R03971, EC 2.3.2.2). Catalysed by gamma-glutamyltranspeptidase / glutathione hydrolase: K60_008260, K60_024810.
- Dhurrin => (S)-4-Hydroxymandelonitrile. Dhurrin + H2O <=> (S)-4-Hydroxymandelonitrile + beta-D-Glucose (R10035, EC 3.2.1.21). Catalysed by beta-glucosidase: K60_002050.
- Glycine <=> L-Serine. 5,10-Methylenetetrahydrofolate + Glycine + H2O <=> Tetrahydrofolate + L-Serine (R00945, EC 2.1.2.1). Catalysed by glycine hydroxymethyltransferase: K60_000770, K60_011780.
- Prunasin => Mandelonitrile. Prunasin + H2O <=> Mandelonitrile + D-Glucose (R02558, EC 3.2.1.21). Catalysed by beta-glucosidase: K60_002050.
- Amygdalin => Prunasin. Prunasin + D-Glucose <=> Amygdalin + H2O (R02985, EC 3.2.1.21). Catalysed by beta-glucosidase: K60_002050.
- Lotaustralin => (2R)-2-Hydroxy-2-methylbutanenitrile. Lotaustralin + H2O <=> (2R)-2-Hydroxy-2-methylbutanenitrile + beta-D-Glucose (R10039, EC 3.2.1.21). Catalysed by beta-glucosidase: K60_002050.
- Linamarin => Acetone cyanohydrin. Linamarin + H2O <=> Acetone cyanohydrin + beta-D-Glucose (R10040, EC 3.2.1.21). Catalysed by beta-glucosidase: K60_002050.

[Compounds on the reference map, across all species]
Ammonia; Glycine; L-Aspartate; L-Serine; L-Phenylalanine; L-Tyrosine; L-Cysteine; L-Asparagine; L-Valine; Glutamate; L-Isoleucine; Formamide; Mandelonitrile; Prunasin; Hydrogen cyanide; Alanine; Linamarin; 3-Cyano-L-alanine; Acetone cyanohydrin; N-Hydroxy-L-tyrosine; (E)-2-Methylpropanal oxime; (S)-4-Hydroxymandelonitrile; (E)-4-Hydroxyphenylacetaldoxime; Dhurrin; 3-Aminopropiononitrile; gamma-Glutamyl-beta-cyanoalanine; alpha-Aminopropiononitrile; gamma-Amino-gamma-cyanobutanoate; gamma-Glutamyl-beta-aminopropiononitrile; Amygdalin; Lotaustralin; N,N-Dihydroxy-L-tyrosine; Phenylacetonitrile; (Z)-Phenylacetaldehyde oxime; (2R)-2-Hydroxy-2-methylbutanenitrile; (E)-2-Methylbutanal oxime; N-Hydroxy-L-phenylalanine; (E)-Phenylacetaldoxime; N,N-Dihydroxy-L-phenylalanine; N-Hydroxy-L-isoleucine; N,N-Dihydroxy-L-isoleucine; (Z)-2-Methylbutanal oxime; N-Hydroxy-L-valine; N,N-Dihydroxy-L-valine; (Z)-2-Methylpropanal oxime

[Related pathways]
- Alanine, aspartate and glutamate metabolism; Glycine, serine and threonine metabolism; Cysteine and methionine metabolism; Valine, leucine and isoleucine biosynthesis; Tyrosine metabolism; Phenylalanine metabolism; beta-Alanine metabolism; Selenocompound metabolism; D-Amino acid metabolism; Glutathione metabolism; Nitrogen metabolism
